Organism: Homo sapiens
Category: Metabolite Pathway / Metabolic

Reactions
1. NADH + Dihydroxyacetone phosphate + Hydrogen Ion => NAD + Glycerol 3-phosphate; enzyme: Glycerol-3-phosphate dehydrogenase [NAD(+)], cytoplasmic (GPD1)
2. Pentadecanoyl-CoA + Glycerol 3-phosphate => Coenzyme A + LPA(15:0/0:0); enzyme: Glycerol-3-phosphate acyltransferase 1, mitochondrial (GPAM)
3. LPA(15:0/0:0) + Erucoyl-CoA => Coenzyme A + PA(15:0/22:1(13Z)); enzyme: 1-acyl-sn-glycerol-3-phosphate acyltransferase alpha (AGPAT1)
4. PA(15:0/22:1(13Z)) + Water => DG(15:0/22:1(13Z)/0:0) + Phosphate; enzyme: Phosphatidate phosphatase LPIN1 (LPIN1)
5. Tetracosanoyl-CoA + DG(15:0/22:1(13Z)/0:0) => Coenzyme A + TG(15:0/22:1(13Z)/24:0); enzyme: Diacylglycerol O-acyltransferase 1 (DGAT1)

Linked pathways
Glycolysis via Dihydroxyacetone phosphate

Proteins
Glycerol-3-phosphate acyltransferase 1, mitochondrial (GPAM, Q9HCL2); Glycerol-3-phosphate dehydrogenase [NAD(+)], cytoplasmic (GPD1, P21695); 1-acyl-sn-glycerol-3-phosphate acyltransferase alpha (AGPAT1, Q99943); Diacylglycerol O-acyltransferase 1 (DGAT1, O75907); Phosphatidate phosphatase LPIN1 (LPIN1, Q14693)

Metabolites
Coenzyme A; DG(15:0/22:1(13Z)/0:0); Dihydroxyacetone phosphate; Erucoyl-CoA; Glycerol 3-phosphate; Hydrogen Ion; LPA(15:0/0:0); NAD; NADH; PA(15:0/22:1(13Z)); Pentadecanoyl-CoA; Phosphate; TG(15:0/22:1(13Z)/24:0); Tetracosanoyl-CoA; Water

Description
A triglyceride (TG, triacylglycerol, TAG, or triacylglyceride) is an ester derived from glycerol and three fatty acids. Triglycerides are the main constituents of body fat in humans and other animals, as well as vegetable fat. They are also present in the blood to enable the bidirectional transference of adipose fat and blood glucose from the liver, and are a major component of human skin oils. (Wikipedia) De novo biosynthesis of triglycerides is also known as the phosphatidic acid pathway, and it is mainly associated with the liver and adipose tissue. All membrane-localized enzymes are coloured dark green in the image. First, dihydroxyacetone phosphate (or glycerone phosphate) from glycolysis is used by the cytosolic enzyme glycerol-3-phosphate dehydrogenase [NAD(+)] to synthesize sn-glycerol 3-phosphate. Second, the mitochondrial outer membrane enzyme glycerol-3-phosphate acyltransferase esterifies an acyl-group to the sn-1 position of sn-glycerol 3-phosphate to form 1-acyl-sn-glycerol 3-phosphate (lysophosphatidic acid or LPA). The next three steps are localized to the endoplasmic reticulum membrane. The enzyme 1-acyl-sn-glycerol-3-phosphate acyltransferase converts LPA into phosphatidic acid (1,2-diacyl-sn-glycerol 3-phosphate) by esterifying an acyl-group to the sn-2 position of the glycerol backbone. Next, magnesium-dependent phosphatidate phosphatase catalyzes the conversion of phosphatidic acid into diacylglycerol. Last, the enzyme diacylglycerol O-acyltransferase synthesizes triacylglycerol from diacylglycerol and a fatty acyl-CoA.

References
PMID 18238778, PMID 21873652, PMID 16214399, PMID 8944226, PMID 24549054, PMID 7772607, PMID 14702039, PMID 17974005

Pathway: De Novo Triacylglycerol Biosynthesis TG(15:0/22:1(13Z)/24:0) (SMP0017257, PW018132)